Metabolic pathways - Pseudescherichia vulneris (part 6 of 9)
KEGG pathway pvj01100
Organism: Pseudescherichia vulneris (Prokaryotes > Bacteria > Enterobacteria > Pseudescherichia)
Genes are placed on KEGG's reference pathway by orthology. The organism may not use every step.
Only part of this genome's gene assignments is listed here.

Isoleucine biosynthesis, pyruvate => 2-oxobutanoate (module M00535, partly present):
Step 2: (R)-2-Methylmalate <=> 2-Methylmaleate. (R)-2-Methylmalate <=> 2-Methylmaleate + H2O (R03896, EC 4.2.1.35). Catalysed by 3-isopropylmalate/(R)-2-methylmalate dehydratase large subunit: leuC; 3-isopropylmalate/(R)-2-methylmalate dehydratase small subunit: leuD.
Step 3: 2-Methylmaleate <=> D-erythro-3-Methylmalate. 2-Methylmaleate + H2O <=> D-erythro-3-Methylmalate (R03898, EC 4.2.1.35). Catalysed by 3-isopropylmalate/(R)-2-methylmalate dehydratase large subunit: leuC; 3-isopropylmalate/(R)-2-methylmalate dehydratase small subunit: leuD.
Step 4: D-erythro-3-Methylmalate <=> 2-Oxobutanoate. 2-Oxobutanoate + CO2 + NADH + H+ <=> D-erythro-3-Methylmalate + NAD+ (R00994, EC 1.1.1.85). Catalysed by 3-isopropylmalate dehydrogenase: leuB.

GDP-DDmanHep biosynthesis, sedoheptulose-7P => GDP-DDmanHep (module M01028, partly present):
Step 1: Sedoheptulose 7-phosphate <=> D-glycero-alpha-D-manno-Heptose 7-phosphate (R09769, EC 5.3.1.28). Catalysed by D-sedoheptulose 7-phosphate isomerase: lpcA.
Step 2: D-glycero-alpha-D-manno-Heptose 7-phosphate <=> D-glycero-alpha-D-manno-Heptose 1,7-bisphosphate. Reaction R09770.
Step 3: D-glycero-alpha-D-manno-Heptose 1,7-bisphosphate <=> D-glycero-alpha-D-manno-Heptose 1-phosphate. D-glycero-alpha-D-manno-Heptose 1,7-bisphosphate + H2O <=> D-glycero-alpha-D-manno-Heptose 1-phosphate + Orthophosphate (R09771, EC 3.1.3.83). Catalysed by D-glycero-D-manno-heptose 1,7-bisphosphate phosphatase: gmhB.
Step 4: D-glycero-alpha-D-manno-Heptose 1-phosphate <=> GDP-D-glycero-alpha-D-manno-heptose. Reaction R09772.

Zeaxanthin biosynthesis, lycopene => beta-carotene => zeaxanthin (module M01045, partly present):
Step 1: Lycopene <=> gamma-Carotene. Reaction R05341.
Step 2: gamma-Carotene <=> beta-Carotene. Reaction R03824.
Step 3: beta-Carotene => beta-Cryptoxanthin. beta-Carotene + 2 Reduced ferredoxin + H+ + Oxygen <=> beta-Cryptoxanthin + 2 Oxidized ferredoxin + H2O (R07558, EC 1.14.15.24). Catalysed by beta-carotene 3-hydroxylase: LMA04_16115.
Step 4: beta-Cryptoxanthin => Zeaxanthin. beta-Cryptoxanthin + 2 Reduced ferredoxin + H+ + Oxygen <=> Zeaxanthin + 2 Oxidized ferredoxin + H2O (R07559, EC 1.14.15.24). Catalysed by beta-carotene 3-hydroxylase: LMA04_16115.

Further reactions:
- 3-Oxopropanoate <=> 3-Hydroxypropanoate. 3-Hydroxypropanoate + NADP+ <=> 3-Oxopropanoate + NADPH + H+ (R09289, EC 1.1.1.-). Catalysed by 3-hydroxy acid dehydrogenase / malonic semialdehyde reductase: ydfG (LMA04_02835).
- 3-Hydroxypropionyl-CoA <=> Propenoyl-CoA. 3-Hydroxypropionyl-CoA <=> Propenoyl-CoA + H2O (R03045, EC 4.2.1.17). Catalysed by 3-hydroxyacyl-CoA dehydrogenase / enoyl-CoA hydratase / 3-hydroxybutyryl-CoA epimerase: fadJ; 3-hydroxyacyl-CoA dehydrogenase / enoyl-CoA hydratase / 3-hydroxybutyryl-CoA epimerase / enoyl-CoA isomerase: fadB.
- Propenoyl-CoA <=> Propanoyl-CoA. Propanoyl-CoA + NADP+ <=> Propenoyl-CoA + NADPH + H+ (R00919, EC 1.3.1.-). Catalysed by acrylyl-CoA reductase (NADPH): LMA04_10330.
- (R)-Methylmalonyl-CoA <=> Succinyl-CoA (R00833, EC 5.4.99.2). Catalysed by methylmalonyl-CoA mutase: scpA (LMA04_15800).
- 2-Hydroxymuconate <=> gamma-Oxalocrotonate (R03966, EC 5.3.2.6). Catalysed by 4-oxalocrotonate tautomerase: pptA (LMA04_02280).
- Acetaldehyde <=> Acetyl-CoA. Acetaldehyde + CoA + NAD+ <=> Acetyl-CoA + NADH + H+ (R00228, EC 1.2.1.10). Catalysed by acetaldehyde dehydrogenase / alcohol dehydrogenase: adhE (LMA04_01120).
- 2-Hydroxy-5-methyl-cis,cis-muconate <=> 2-Oxo-5-methyl-cis-muconate (R05389, EC 5.3.2.6). Catalysed by 4-oxalocrotonate tautomerase: pptA.
- 3-Oxo-OPC8-CoA <=> OPC6-CoA. OPC6-CoA + Acetyl-CoA <=> CoA + 3-Oxo-OPC8-CoA (R07891, EC 2.3.1.16). Catalysed by acetyl-CoA acyltransferase: fadA, fadI.
- 3-Oxo-OPC6-CoA <=> OPC4-CoA. OPC4-CoA + Acetyl-CoA <=> CoA + 3-Oxo-OPC6-CoA (R07895, EC 2.3.1.16). Catalysed by acetyl-CoA acyltransferase: fadA, fadI.
- 3-Oxo-OPC4-CoA <=> (+)-7-Isojasmonic acid CoA. (+)-7-Isojasmonic acid CoA + Acetyl-CoA <=> CoA + 3-Oxo-OPC4-CoA (R07899, EC 2.3.1.16). Catalysed by acetyl-CoA acyltransferase: fadA, fadI.
- trans-Anhydromevalonate 5-phosphate <=> Isopentenyl phosphate. trans-Anhydromevalonate 5-phosphate <=> Isopentenyl phosphate + CO2 (R12895, EC 4.1.1.126). Catalysed by flavin prenyltransferase: LMA04_18880.
- L-Lysine <=> D-Lysine (R00460, EC 5.1.1.10). Catalysed by amino-acid racemase: LMA04_16195.
- 2-Oxoadipate <=> (R)-2-Hydroxyglutarate. 2-Oxoadipate + Oxygen <=> (R)-2-Hydroxyglutarate + CO2 (R13011, EC 1.13.11.93). Catalysed by 2-oxoadipate dioxygenase/decarboxylase: LMA04_02080.
- Hydrogenobyrinate a,c diamide <=> Cob(II)yrinate a,c diamide. Hydrogenobyrinate a,c diamide + Cobalt ion + ATP + H2O <=> Cob(II)yrinate a,c diamide + Orthophosphate + ADP + H+ (R05227, EC 6.6.1.2). Catalysed by cobaltochelatase CobS: LMA04_22525.
- Hydroxypyruvate <=> D-Glycerate. D-Glycerate + NAD+ <=> Hydroxypyruvate + NADH + H+ (R01388, EC 1.1.1.81). Catalysed by glyoxylate/hydroxypyruvate/2-ketogluconate reductase: ghrB (LMA04_11670); glyoxylate/hydroxypyruvate reductase: LMA04_02535, ghrA (LMA04_04520).
- D-Glycerate <=> 2-Phospho-D-glycerate. D-Glycerate + ATP <=> 2-Phospho-D-glycerate + ADP (R08572, EC 2.7.1.165). Catalysed by glycerate 2-kinase: garK (LMA04_09725), LMA04_16445.
- 2-Phosphoglycolate <=> Glycolate. 2-Phosphoglycolate + H2O <=> Glycolate + Orthophosphate (R01334, EC 3.1.3.18). Catalysed by phosphoglycolate phosphatase: gph (LMA04_10890).
- Hydroxypyruvate <=> D-Glycerate. D-Glycerate + NADP+ <=> Hydroxypyruvate + NADPH + H+ (R01392, EC 1.1.1.79, 1.1.1.81). Catalysed by glyoxylate/hydroxypyruvate/2-ketogluconate reductase: ghrB; glyoxylate/hydroxypyruvate reductase: LMA04_02535, ghrA.
- Uridine <=> alpha-D-Ribose 1-phosphate. Uridine + Orthophosphate <=> Uracil + alpha-D-Ribose 1-phosphate (R01876, EC 2.4.2.2, 2.4.2.3). Catalysed by uridine phosphorylase: udp (LMA04_13395); purine/pyrimidine-nucleoside phosphorylase: ppnP.
- UDP-glucose <=> UDP-glucuronate. UDP-glucose + H2O + 2 NAD+ <=> UDP-glucuronate + 2 NADH + 2 H+ (R00286, EC 1.1.1.22). Catalysed by UDPglucose 6-dehydrogenase: ugd (LMA04_19900).
- D-Xylulose <=> D-Xylulose 5-phosphate. ATP + D-Xylulose <=> ADP + D-Xylulose 5-phosphate (R01639, EC 2.7.1.17). Catalysed by xylulokinase: xylB (LMA04_11725).
- Cob(II)yrinate a,c diamide <=> Adenosyl cobyrinate a,c diamide. 2 ATP + 2 Cob(II)yrinate a,c diamide + [Reduced NADPH---hemoprotein reductase] <=> 2 Triphosphate + 2 Adenosyl cobyrinate a,c diamide + [Oxidized NADPH---hemoprotein reductase] (R12184, EC 2.5.1.17). Catalysed by cob(I)alamin adenosyltransferase: cobO (LMA04_01245).
- 5-Carboxy-2-pentenoyl-CoA <=> (3S)-3-Hydroxyadipyl-CoA. 5-Carboxy-2-pentenoyl-CoA + H2O <=> (3S)-3-Hydroxyadipyl-CoA (R06942, EC 4.2.1.17). Catalysed by 3-hydroxyacyl-CoA dehydrogenase / enoyl-CoA hydratase / 3-hydroxybutyryl-CoA epimerase: fadJ; 3-hydroxyacyl-CoA dehydrogenase / enoyl-CoA hydratase / 3-hydroxybutyryl-CoA epimerase / enoyl-CoA isomerase: fadB.
- (3S)-3-Hydroxyadipyl-CoA <=> 3-Oxoadipyl-CoA. (3S)-3-Hydroxyadipyl-CoA + NAD+ <=> 3-Oxoadipyl-CoA + NADH + H+ (R06941, EC 1.1.1.35). Catalysed by 3-hydroxyacyl-CoA dehydrogenase / enoyl-CoA hydratase / 3-hydroxybutyryl-CoA epimerase: fadJ; 3-hydroxyacyl-CoA dehydrogenase / enoyl-CoA hydratase / 3-hydroxybutyryl-CoA epimerase / enoyl-CoA isomerase: fadB.
- 3-Oxoadipyl-CoA <=> Succinyl-CoA. Succinyl-CoA + Acetyl-CoA <=> CoA + 3-Oxoadipyl-CoA (R00829, EC 2.3.1.16). Catalysed by acetyl-CoA acyltransferase: fadA, fadI.
- 3,4-Dihydroxy-L-phenylalanine <=> 4,5-seco-Dopa. 3,4-Dihydroxy-L-phenylalanine + Oxygen <=> 4,5-seco-Dopa (R08836, EC 1.13.11.-). Catalysed by 4,5-DOPA dioxygenase extradiol: ygiD (LMA04_09445).
- Coproporphyrin III <=> Fe-coproporphyrin III. Fe-coproporphyrin III + 2 H+ <=> Coproporphyrin III + Fe2+ (R11329, EC 4.99.1.9). Catalysed by protoporphyrin/coproporphyrin ferrochelatase: hemH.
- L-Leucine <=> 4-Methyl-2-oxopentanoate. L-Leucine + 2-Oxoglutarate <=> 4-Methyl-2-oxopentanoate + L-Glutamate (R01090, EC 2.6.1.42). Catalysed by branched-chain amino acid aminotransferase: LMA04_13085.
- Oxaloacetate <=> L-Aspartate. L-Aspartate + 2-Oxoglutarate <=> Oxaloacetate + L-Glutamate (R00355, EC 2.6.1.1). Catalysed by aspartate aminotransferase: aspC.
- Pyruvate <=> L-Alanine. L-Alanine + 2-Oxoglutarate <=> Pyruvate + L-Glutamate (R00258, EC 2.6.1.2). Catalysed by alanine-synthesizing transaminase: alaA (LMA04_18985).
- N-Acetyl-L-citrulline <=> L-Citrulline. N-Acetyl-L-citrulline + H2O <=> Acetate + L-Citrulline (R09107, EC 3.5.1.16). Catalysed by acetylornithine deacetylase: argE.
- Anthraniloyl-CoA <=> 2-Methylquinolin-4-ol. Anthraniloyl-CoA + 2 Malonyl-CoA <=> 2-Methylquinolin-4-ol + 3 CO2 + 3 CoA (R12049, EC 2.3.1.-). Catalysed by acyl carrier protein: acpP (LMA04_04225).
- Indoleglycerol phosphate <=> Indole. Indoleglycerol phosphate <=> Indole + D-Glyceraldehyde 3-phosphate (R02340, EC 4.2.1.20). Catalysed by tryptophan synthase alpha chain: trpA; tryptophan synthase beta chain: trpB.
- Acetate <=> Acetyl-CoA. ATP + Acetate + CoA <=> AMP + Diphosphate + Acetyl-CoA (R00235, EC 6.2.1.1). Catalysed by acetyl-CoA synthetase: acs (LMA04_14105).
- CO2 <=> Formate. CO2 + Hydrogen <=> Formate (R12754, EC 1.17.98.5). Catalysed by formate dehydrogenase (hydrogenase) / hydrogen-dependent carbon dioxide reductase: fdhF (LMA04_14120), fdhF (LMA04_16805).
- 5,10-Methylenetetrahydrofolate <=> 5-Methyltetrahydrofolate. 5-Methyltetrahydrofolate + NAD+ <=> 5,10-Methylenetetrahydrofolate + NADH + H+ (R07168, EC 1.5.1.54). Catalysed by methylenetetrahydrofolate reductase (NADH): metF (LMA04_12950).
- Thiamin monophosphate <=> Thiamine. Thiamin monophosphate + H2O <=> Thiamine + Orthophosphate (R02135, EC 3.1.3.100). Catalysed by ribosome biogenesis GTPase / thiamine phosphate phosphatase: rsgA (LMA04_14490).
- 3-Ureidopropionate <=> beta-Alanine. 3-Ureidopropionate + H2O <=> beta-Alanine + CO2 + Ammonia (R00905, EC 3.5.1.6). Catalysed by beta-ureidopropionase / N-carbamoyl-L-amino-acid hydrolase: LMA04_05635, LMA04_16025.
- (R)-3-Ureidoisobutyrate <=> (R)-3-Amino-2-methylpropanoate. (R)-3-Ureidoisobutyrate + H2O <=> (R)-3-Amino-2-methylpropanoate + CO2 + Ammonia (R04666, EC 3.5.1.6). Catalysed by beta-ureidopropionase / N-carbamoyl-L-amino-acid hydrolase: LMA04_05635, LMA04_16025.
- L-Threonine <=> 2-Oxobutanoate. L-Threonine <=> 2-Oxobutanoate + Ammonia (R00996, EC 4.3.1.19). Catalysed by threonine dehydratase: ilvA (LMA04_13095).
- 7,8-Dihydroneopterin 3'-triphosphate <=> 6-Pyruvoyltetrahydropterin. 7,8-Dihydroneopterin 3'-triphosphate <=> 6-Pyruvoyltetrahydropterin + Triphosphate (R04286, EC 4.2.3.12). Catalysed by 6-pyruvoyltetrahydropterin/6-carboxytetrahydropterin synthase: queD.
- N-Acetyl-D-mannosamine <=> N-Acetyl-D-mannosamine 6-phosphate. ATP + N-Acetyl-D-mannosamine <=> ADP + N-Acetyl-D-mannosamine 6-phosphate (R02705, EC 2.7.1.60). Catalysed by N-acylmannosamine kinase: LMA04_10180.
- Ammonia <=> L-Glutamine. ATP + L-Glutamate + Ammonia <=> ADP + Orthophosphate + L-Glutamine (R00253, EC 6.3.1.2). Catalysed by glutamine synthetase: glnA (LMA04_12670).
- (2R)-3-Sulfolactate <=> 3-Sulfopyruvate. (2R)-3-Sulfolactate + NAD+ <=> 3-Sulfopyruvate + NADH + H+ (R07136, EC 1.1.1.37). Catalysed by malate dehydrogenase: mdh.
- L-Aspartate 4-semialdehyde <=> L-2,4-Diaminobutanoate. L-Glutamate + L-Aspartate 4-semialdehyde <=> 2-Oxoglutarate + L-2,4-Diaminobutanoate (R06977, EC 2.6.1.76). Catalysed by diaminobutyrate-2-oxoglutarate transaminase: LMA04_11340.
- O-Phospho-L-homoserine <=> L-Threonine. O-Phospho-L-homoserine + H2O <=> L-Threonine + Orthophosphate (R01466, EC 4.2.3.1). Catalysed by threonine synthase: thrC (LMA04_13850).
- Reduced FMN <=> FMN. Reduced FMN + NAD+ <=> FMN + NADH + H+ (R05705, EC 1.5.1.41). Catalysed by NAD(P)H-flavin reductase: fre (LMA04_13450).
- 1-Dephospho-KDO2-lipid A <=> 1-PEtN-KDO2-lipid A. Phosphatidylethanolamine + 1-Dephospho-KDO2-lipid A <=> Diacylglycerol + 1-PEtN-KDO2-lipid A (R12202, EC 2.7.8.43). Catalysed by lipid A ethanolaminephosphotransferase: eptA (LMA04_05785), LMA04_21445.
- L-Serine <=> Pyruvate. L-Serine <=> Pyruvate + Ammonia (R00220, EC 4.3.1.17, 4.3.1.19). Catalysed by L-serine dehydratase: sdaA (LMA04_00355), LMA04_16390; threonine dehydratase: ilvA.
- 8-Amino-7-(carboxyamino)nonanoate <=> Dethiobiotin. 8-Amino-7-(carboxyamino)nonanoate + ATP <=> Dethiobiotin + ADP + Orthophosphate (R12934, EC 6.3.3.3). Catalysed by dethiobiotin synthetase: bioD.
- Decaprenol phosphate + UDP-N-acetyl-D-glucosamine <=> GlcNAc-pyrophosphoryldecaprenol. UDP-N-acetyl-D-glucosamine + Decaprenol phosphate <=> UMP + GlcNAc-pyrophosphoryldecaprenol (R12075, EC 2.7.8.35). Catalysed by UDP-GlcNAc:undecaprenyl-phosphate/decaprenyl-phosphate GlcNAc-1-phosphate transferase: wecA (LMA04_13140).
- S-Adenosyl-L-methionine <=> S-Adenosyl-L-homocysteine. S-Adenosyl-L-methionine + DNA cytosine <=> S-Adenosyl-L-homocysteine + 5-Methylcytosine in DNA (R04858, EC 2.1.1.37). Catalysed by DNA (cytosine-5)-methyltransferase 1: LMA04_17020, LMA04_21380, LMA04_21500.
- 1D-myo-Inositol 3-phosphate <=> myo-Inositol. 1D-myo-Inositol 3-phosphate + H2O <=> myo-Inositol + Orthophosphate (R01187, EC 3.1.3.25). Catalysed by myo-inositol-1(or 4)-monophosphatase: suhB (LMA04_17550).
- Glycerone <=> Glycerone phosphate. ATP + Glycerone <=> ADP + Glycerone phosphate (R01011, EC 2.7.1.29). Catalysed by glycerone kinase: LMA04_14995.
- 6-Phospho-D-gluconate <=> 2-Dehydro-3-deoxy-6-phospho-D-gluconate. 6-Phospho-D-gluconate <=> 2-Dehydro-3-deoxy-6-phospho-D-gluconate + H2O (R02036, EC 4.2.1.12). Catalysed by phosphogluconate dehydratase: edd (LMA04_00170).
- (S)-Malate <=> Pyruvate + CO2. (S)-Malate + NADP+ <=> Pyruvate + CO2 + NADPH + H+ (R00216, EC 1.1.1.40). Catalysed by malate dehydrogenase (oxaloacetate-decarboxylating)(NADP+): maeB (LMA04_18165).
- sn-Glycerol 3-phosphate <=> 1-Acyl-sn-glycerol 3-phosphate. sn-Glycerol 3-phosphate + Acyl-CoA <=> 1-Acyl-sn-glycerol 3-phosphate + CoA (R00851, EC 2.3.1.15). Catalysed by glycerol-3-phosphate O-acyltransferase: plsB (LMA04_13945).
- 1-Acyl-sn-glycerol 3-phosphate <=> Phosphatidate. Phosphatidate + CoA <=> 1-Acyl-sn-glycerol 3-phosphate + Acyl-CoA (R02241, EC 2.3.1.51). Catalysed by 1-acyl-sn-glycerol-3-phosphate acyltransferase: plsC (LMA04_09350).
- (S)-1-Pyrroline-5-carboxylate <=> L-Proline. L-Proline + NAD+ <=> (S)-1-Pyrroline-5-carboxylate + NADH + H+ (R01248, EC 1.5.1.2). Catalysed by pyrroline-5-carboxylate reductase: proC.
- alpha-Carotene <=> Zeinoxanthin. alpha-Carotene + 2 Reduced ferredoxin + H+ + Oxygen <=> Zeinoxanthin + 2 Oxidized ferredoxin + H2O (R07530, EC 1.14.15.24). Catalysed by beta-carotene 3-hydroxylase: LMA04_16115.
- Canthaxanthin <=> Phoenicoxanthin. Canthaxanthin + 2 Reduced ferredoxin + H+ + Oxygen <=> Phoenicoxanthin + 2 Oxidized ferredoxin + H2O (R07568, EC 1.14.15.24). Catalysed by beta-carotene 3-hydroxylase: LMA04_16115.
- Phoenicoxanthin <=> Astaxanthin. Phoenicoxanthin + 2 Reduced ferredoxin + H+ + Oxygen <=> Astaxanthin + 2 Oxidized ferredoxin + H2O (R07572, EC 1.14.15.24). Catalysed by beta-carotene 3-hydroxylase: LMA04_16115.
- 1,6-Anhydro-N-acetyl-beta-muramate <=> N-Acetylmuramic acid 6-phosphate. ATP + 1,6-Anhydro-N-acetyl-beta-muramate + H2O <=> ADP + N-Acetylmuramic acid 6-phosphate (R12755, EC 2.7.1.170). Catalysed by anhydro-N-acetylmuramic acid kinase: anmK (LMA04_03180).
- Prephenate <=> L-Arogenate. Oxaloacetate + L-Arogenate <=> L-Aspartate + Prephenate (R01731, EC 2.6.1.57). Catalysed by aromatic-amino-acid transaminase: tyrB.
- Pectin <=> Pectate. Pectin + n H2O <=> n Methanol + Pectate (R02362, EC 3.1.1.11). Catalysed by pectinesterase: LMA04_05840.
- L-Ornithine <=> D-Ornithine (R00672, EC 5.1.1.10). Catalysed by amino-acid racemase: LMA04_16195.
- L-Arogenate <=> L-Phenylalanine. L-Arogenate <=> L-Phenylalanine + H2O + CO2 (R00691, EC 4.2.1.51). Catalysed by chorismate mutase / prephenate dehydratase: pheA.
- N-Acetyl-D-glucosamine <=> N-Acetyl-D-glucosamine 6-phosphate. ATP + N-Acetyl-D-glucosamine <=> ADP + N-Acetyl-D-glucosamine 6-phosphate (R01201, EC 2.7.1.59). Catalysed by N-acetylglucosamine kinase: nagK (LMA04_04060).
- L-Ornithine <=> Putrescine. L-Ornithine <=> Putrescine + CO2 (R00670, EC 4.1.1.17). Catalysed by ornithine decarboxylase: speF (LMA04_06185), LMA04_08800.
- Nitrate <=> Nitrite. Nitrate + Hydroquinone <=> Nitrite + Quinone + H2O (R09497, EC 1.7.5.1). Catalysed by nitrate reductase / nitrite oxidoreductase, alpha subunit: LMA04_01045; nitrate reductase / nitrite oxidoreductase, beta subunit: narH; nitrate reductase gamma subunit: narI.
- Hexadecanoic acid <=> Palmitoyl-CoA. ATP + Hexadecanoic acid + CoA <=> AMP + Palmitoyl-CoA + Diphosphate (R01280, EC 6.2.1.3). Catalysed by long-chain-fatty-acid---CoA ligase: fadD (LMA04_00395).
- Ubiquinone + NADH + H+ => Ubiquinol + NAD+. Ubiquinone + NADH + H+ + 4 H+ <=> Ubiquinol + NAD+ + 4 H+ (R11945, EC 7.1.1.2). Catalysed by NADH-quinone oxidoreductase subunit A: nuoA (LMA04_18995); NADH-quinone oxidoreductase subunit B: nuoB (LMA04_19000); NADH-quinone oxidoreductase subunit E: nuoE (LMA04_19010); NADH-quinone oxidoreductase subunit F: nuoF (LMA04_19015); NADH-quinone oxidoreductase subunit G: nuoG (LMA04_19020); NADH-quinone oxidoreductase subunit H: nuoH (LMA04_19025); NADH-quinone oxidoreductase subunit I: nuoI (LMA04_19030); NADH-quinone oxidoreductase subunit J: nuoJ (LMA04_19035); NADH-quinone oxidoreductase subunit K: nuoK (LMA04_19040); NADH-quinone oxidoreductase subunit L: nuoL (LMA04_19045); NADH-quinone oxidoreductase subunit M: nuoM (LMA04_19050); NADH-quinone oxidoreductase subunit N: nuoN (LMA04_19055); NADH-quinone oxidoreductase subunit C/D: nuoC (LMA04_19005).
- D-Ribose 5-phosphate <=> 5-Phospho-alpha-D-ribose 1-diphosphate. ATP + D-Ribose 5-phosphate <=> AMP + 5-Phospho-alpha-D-ribose 1-diphosphate (R01049, EC 2.7.6.1). Catalysed by ribose-phosphate pyrophosphokinase: prs (LMA04_00950).
- 2-Oxoadipate <=> Glutaryl-CoA. 2-Oxoadipate + CoA + NAD+ <=> Glutaryl-CoA + CO2 + NADH + H+ (R01933, EC 1.2.1.-). Catalysed by dihydrolipoyl dehydrogenase: lpdA; 2-oxoglutarate dehydrogenase E2 component (dihydrolipoamide succinyltransferase): odhB.
- Malonyl-[acyl-carrier protein] + Hexadecanoyl-[acp] <=> 3-Oxostearoyl-[acp]. Hexadecanoyl-[acp] + Malonyl-[acyl-carrier protein] <=> 3-Oxostearoyl-[acp] + Acyl-carrier protein + CO2 (R07762, EC 2.3.1.179, 2.3.1.41). Catalysed by 3-oxoacyl-[acyl-carrier-protein] synthase I: fabB; 3-oxoacyl-[acyl-carrier-protein] synthase II: fabF.
- 3-Oxostearoyl-[acp] <=> (3R)-3-Hydroxyoctadecanoyl-[acyl-carrier protein]. 3-Oxostearoyl-[acp] + NADPH + H+ <=> (3R)-3-Hydroxyoctadecanoyl-[acyl-carrier protein] + NADP+ (R07763, EC 1.1.1.100). Catalysed by 3-oxoacyl-[acyl-carrier protein] reductase: fabG.
- (3R)-3-Hydroxyoctadecanoyl-[acyl-carrier protein] <=> (2E)-Octadecenoyl-[acp]. (3R)-3-Hydroxyoctadecanoyl-[acyl-carrier protein] <=> (2E)-Octadecenoyl-[acp] + H2O (R07764, EC 2.3.1.-, 4.2.1.-). Catalysed by 3-hydroxyacyl-[acyl-carrier-protein] dehydratase: fabZ.
- (2E)-Octadecenoyl-[acp] <=> Octadecanoyl-[acyl-carrier protein]. (2E)-Octadecenoyl-[acp] + NADH + H+ <=> Octadecanoyl-[acyl-carrier protein] + NAD+ (R07765, EC 1.3.1.9). Catalysed by enoyl-[acyl-carrier protein] reductase I: fabI.
- Octanoic acid <=> [Lipoyl-carrier protein E2]-N6-octanoyl-L-lysine. ATP + Octanoic acid + Lipoyl-carrier protein E2 <=> [Lipoyl-carrier protein E2]-N6-octanoyl-L-lysine + AMP + Diphosphate (R12429, EC 6.3.1.20). Catalysed by lipoate---protein ligase: lplA (LMA04_13940).
- Retinol <=> Retinal. Retinol + NAD+ <=> Retinal + NADH + H+ (R02124, EC 1.1.1.1). Catalysed by S-(hydroxymethyl)glutathione dehydrogenase / alcohol dehydrogenase: LMA04_01995, frmA (LMA04_08940), LMA04_21940; alcohol dehydrogenase, propanol-preferring: adhP (LMA04_02350).
- Links beta-Carotene and Zeaxanthin. beta-Carotene + 4 Reduced ferredoxin + 2 H+ + 2 Oxygen <=> Zeaxanthin + 4 Oxidized ferredoxin + 2 H2O (R09747, EC 1.14.15.24). Catalysed by beta-carotene 3-hydroxylase: LMA04_16115.
- CoA <=> Acyl-carrier protein. CoA + Apo-[acyl-carrier protein] <=> Adenosine 3',5'-bisphosphate + Acyl-carrier protein (R01625, EC 2.7.8.7). Catalysed by holo-[acyl-carrier protein] synthase: acpS (LMA04_17415).
- Acyl-carrier protein <=> Pantetheine 4'-phosphate. Acyl-carrier protein + H2O <=> Pantetheine 4'-phosphate + Apo-[acyl-carrier protein] (R01623, EC 3.1.4.14). Catalysed by acyl carrier protein phosphodiesterase: acpH (LMA04_07645).
- Pantetheine 4'-phosphate <=> Dephospho-CoA. Dephospho-CoA + H2O <=> Pantetheine 4'-phosphate + AMP (R03036, EC 3.6.1.9). Catalysed by nucleoside triphosphate diphosphatase: mazG (LMA04_16465).
- (S)-3-Hydroxybutanoyl-CoA <=> (R)-3-Hydroxybutanoyl-CoA (R03276, EC 5.1.2.3). Catalysed by 3-hydroxyacyl-CoA dehydrogenase / enoyl-CoA hydratase / 3-hydroxybutyryl-CoA epimerase: fadJ; 3-hydroxyacyl-CoA dehydrogenase / enoyl-CoA hydratase / 3-hydroxybutyryl-CoA epimerase / enoyl-CoA isomerase: fadB.
- 3-Oxopropanoate <=> beta-Alanine. beta-Alanine + 2-Oxoglutarate <=> 3-Oxopropanoate + L-Glutamate (R00908, EC 2.6.1.19, 2.6.1.55). Catalysed by 4-aminobutyrate aminotransferase: LMA04_11225; taurine---2-oxoglutarate transaminase: LMA04_06690.
- Propanoyl-CoA <=> Propanoyl phosphate. Propanoyl-CoA + Orthophosphate <=> Propanoyl phosphate + CoA (R00921, EC 2.3.1.8). Catalysed by phosphate acetyltransferase: pta.
- Propanoyl-CoA <=> (S)-Methylmalonyl-CoA. (S)-Methylmalonyl-CoA <=> Propanoyl-CoA + CO2 (R00923, EC 4.1.1.-). Catalysed by methylmalonyl-CoA decarboxylase: scpB (LMA04_15790).
- Propanoyl-CoA <=> 2-Methylacetoacetyl-CoA. Propanoyl-CoA + Acetyl-CoA <=> CoA + 2-Methylacetoacetyl-CoA (R00927, EC 2.3.1.16). Catalysed by acetyl-CoA acyltransferase: fadA, fadI.
- Propanoyl-CoA <=> Succinyl-CoA. Propanoyl-CoA + Succinate <=> Succinyl-CoA + Propanoate (R11773, EC 2.8.3.27). Catalysed by propionyl-CoA:succinyl-CoA transferase: LMA04_15785.
- 2,5-Dichloro-4-oxohex-2-enedioate <=> 2,5-Dichloro-carboxymethylenebut-2-en-4-olide. 2,5-Dichloro-carboxymethylenebut-2-en-4-olide + H2O <=> 2,5-Dichloro-4-oxohex-2-enedioate (R06835, EC 3.1.1.45). Catalysed by carboxymethylenebutenolidase: LMA04_08845, LMA04_13390.
- Fumarate <=> L-Aspartate. L-Aspartate <=> Fumarate + Ammonia (R00490, EC 4.3.1.1). Catalysed by aspartate ammonia-lyase: aspA (LMA04_14390).
- L-Glutamate <=> L-Glutamine. L-Glutamine + H2O <=> L-Glutamate + Ammonia (R00256, EC 3.5.1.2, 6.3.5.5). Catalysed by glutaminase: glsB (LMA04_02730); carbamoyl-phosphate synthase large subunit: carB; carbamoyl-phosphate synthase small subunit: carA.
- 2-Oxoglutaramate <=> 2-Oxoglutarate. 2-Oxoglutaramate + H2O <=> 2-Oxoglutarate + Ammonia (R00269, EC 3.5.1.3). Catalysed by omega-amidase: LMA04_08015.
- L-Glutamate <=> D-Glutamate (R00260, EC 5.1.1.3). Catalysed by glutamate racemase: murI (LMA04_13020).
- 2-Oxoglutarate <=> L-Glutamate. 2 L-Glutamate + NADP+ <=> L-Glutamine + 2-Oxoglutarate + NADPH + H+ (R00114, EC 1.4.1.13). Catalysed by glutamate synthase (NADPH) large chain: gltB; glutamate synthase (NADPH) small chain: LMA04_10170.
- L-Glutamate <=> (S)-1-Pyrroline-5-carboxylate. (S)-1-Pyrroline-5-carboxylate + NAD+ + 2 H2O <=> L-Glutamate + NADH + H+ (R00707, EC 1.2.1.88). Catalysed by RHH-type transcriptional regulator, proline utilization regulon repressor / proline dehydrogenase / delta 1-pyrroline-5-carboxylate dehydrogenase: putA.
- 2-Hydroxy-3-oxopropanoate <=> 2-Dehydro-3-deoxy-D-glucarate. 2-Hydroxy-3-oxopropanoate + Pyruvate <=> 2-Dehydro-3-deoxy-D-glucarate (R03277, EC 4.1.2.20). Catalysed by 2-dehydro-3-deoxyglucarate aldolase: garL (LMA04_09735).
- Glyoxylate <=> Glycolate. Glycolate + NADP+ <=> Glyoxylate + NADPH + H+ (R00465, EC 1.1.1.79). Catalysed by glyoxylate/hydroxypyruvate/2-ketogluconate reductase: ghrB; glyoxylate/hydroxypyruvate reductase: LMA04_02535, ghrA.
- (4R)-4-Hydroxy-2-oxoglutarate <=> L-erythro-4-Hydroxyglutamate. L-erythro-4-Hydroxyglutamate + 2-Oxoglutarate <=> (4R)-4-Hydroxy-2-oxoglutarate + L-Glutamate (R05052, EC 2.6.1.1). Catalysed by aspartate aminotransferase: aspC.
- L-erythro-4-Hydroxyglutamate <=> L-1-Pyrroline-3-hydroxy-5-carboxylate. L-1-Pyrroline-3-hydroxy-5-carboxylate + NAD+ + 2 H2O <=> L-erythro-4-Hydroxyglutamate + NADH + H+ (R04444, EC 1.2.1.88). Catalysed by RHH-type transcriptional regulator, proline utilization regulon repressor / proline dehydrogenase / delta 1-pyrroline-5-carboxylate dehydrogenase: putA.
- L-erythro-4-Hydroxyglutamate <=> L-1-Pyrroline-3-hydroxy-5-carboxylate. L-1-Pyrroline-3-hydroxy-5-carboxylate + NADP+ + 2 H2O <=> L-erythro-4-Hydroxyglutamate + NADPH + H+ (R04445, EC 1.2.1.88). Catalysed by RHH-type transcriptional regulator, proline utilization regulon repressor / proline dehydrogenase / delta 1-pyrroline-5-carboxylate dehydrogenase: putA.
- L-erythro-4-Hydroxyglutamate <=> L-4-Hydroxyglutamate semialdehyde. L-erythro-4-Hydroxyglutamate + NADH + H+ <=> L-4-Hydroxyglutamate semialdehyde + NAD+ + H2O (R05051, EC 1.2.1.88). Catalysed by RHH-type transcriptional regulator, proline utilization regulon repressor / proline dehydrogenase / delta 1-pyrroline-5-carboxylate dehydrogenase: putA.
- Glycolaldehyde <=> Glycolate. Glycolaldehyde + NAD+ + H2O <=> Glycolate + NADH + H+ (R01333, EC 1.2.1.21). Catalysed by lactaldehyde dehydrogenase / glycolaldehyde dehydrogenase: aldA (LMA04_01870).
- Pyridoxine <=> Pyridoxine phosphate. ATP + Pyridoxine <=> ADP + Pyridoxine phosphate (R01909, EC 2.7.1.35). Catalysed by pyridoxine kinase: pdxY (LMA04_03160), pdxK (LMA04_18230).
- Pyridoxine <=> Pyridoxine phosphate. Pyridoxine + Orthophosphate <=> Pyridoxine phosphate + H2O (R01911, EC 3.1.3.74). Catalysed by sugar-phosphatase / pyridoxal phosphatase: yigL (LMA04_13335).
- Glycine <=> L-2-Amino-3-oxobutanoic acid. Acetyl-CoA + Glycine <=> CoA + L-2-Amino-3-oxobutanoic acid (R00371, EC 2.3.1.29). Catalysed by glycine C-acetyltransferase: kbl (LMA04_11885).
- Glycine <=> L-Threonine. L-Threonine <=> Glycine + Acetaldehyde (R00751, EC 4.1.2.48). Catalysed by threonine aldolase: ltaE (LMA04_05245).
- L-Threonine <=> L-2-Amino-3-oxobutanoic acid. L-Threonine + NAD+ <=> L-2-Amino-3-oxobutanoic acid + NADH + H+ (R01465, EC 1.1.1.103). Catalysed by threonine 3-dehydrogenase: tdh (LMA04_11880).
- Ammonia <=> Hydroxylamine. Ammonia + NAD+ + H2O <=> Hydroxylamine + NADH + H+ (R00143, EC 1.7.99.1). Catalysed by hydroxylamine reductase: hcp (LMA04_05230).
- Ammonia <=> Carbamoyl phosphate. ATP + Ammonia + HCO3- <=> ADP + Carbamoyl phosphate + H2O (R00150, EC 2.7.2.2). Catalysed by carbamate kinase: arcC (LMA04_14935).
- Carbamoyl phosphate + Oxamate <=> Oxalureate. Carbamoyl phosphate + Oxamate <=> Orthophosphate + Oxalureate (R02937, EC 2.1.3.5). Catalysed by oxamate carbamoyltransferase: LMA04_04775.
- L-Aspartate <=> D-Aspartate (R00491, EC 5.1.1.13). Catalysed by aspartate racemase: LMA04_14590.
- Pyruvate <=> (S)-Lactate. (S)-Lactate + 2 Ferricytochrome c <=> Pyruvate + 2 Ferrocytochrome c + 2 H+ (R00196, EC 1.1.2.3). Catalysed by L-lactate dehydrogenase (cytochrome): LMA04_02505, lldD (LMA04_11825).
- Acetate <=> Acetyl adenylate. ATP + Acetate <=> Diphosphate + Acetyl adenylate (R00316, EC 6.2.1.1). Catalysed by acetyl-CoA synthetase: acs.
- Acetyl adenylate <=> Acetyl-CoA. Acetyl adenylate + CoA <=> AMP + Acetyl-CoA (R00236, EC 6.2.1.1). Catalysed by acetyl-CoA synthetase: acs.
- Acetaldehyde <=> Acetate. Acetaldehyde + NADP+ + H2O <=> Acetate + NADPH + H+ (R00711, EC 1.2.1.-). Catalysed by aldehyde dehydrogenase: aldB (LMA04_11770).
- Methylphosphonate <=> alpha-D-Ribose 1-methylphosphonate 5-triphosphate. ATP + Methylphosphonate <=> alpha-D-Ribose 1-methylphosphonate 5-triphosphate + Adenine (R10185, EC 2.7.8.37). Catalysed by alpha-D-ribose 1-methylphosphonate 5-triphosphate synthase subunit PhnH: LMA04_14165.
- Methylglyoxal <=> Pyruvate. Methylglyoxal + NAD+ + H2O <=> Pyruvate + NADH + H+ (R00203, EC 1.2.1.22). Catalysed by lactaldehyde dehydrogenase / glycolaldehyde dehydrogenase: aldA.
- Acetyl phosphate <=> Acetate. Acetyl phosphate + H2O <=> Acetate + Orthophosphate (R00317, EC 3.6.1.7). Catalysed by acylphosphatase: yccX (LMA04_04855).
- Pyruvate <=> Acetyl-CoA. Acetyl-CoA + Formate <=> CoA + Pyruvate (R00212, EC 2.3.1.54). Catalysed by formate C-acetyltransferase: pflB (LMA04_05120).
- Pyruvate <=> (S)-Lactate. (S)-Lactate + NAD+ <=> Pyruvate + NADH + H+ (R00703, EC 1.1.1.27). Catalysed by L-lactate dehydrogenase: LMA04_02750.
- Pyruvate <=> (R)-Lactate. (R)-Lactate + NAD+ <=> Pyruvate + NADH + H+ (R00704, EC 1.1.1.28). Catalysed by D-lactate dehydrogenase (quinone): dld (LMA04_19495); D-lactate dehydrogenase: LMA04_01805.
